One subsystem of BPE_RA10 (Devlin-Moyer/macaw), a genome-scale metabolic model of an organism or community that the file does not name: 5 reactions and 7 genes.

- 2-oxoglutarate + N-acetyl-L-ornithine <=> N-acetyl-L-glutamate 5-semialdehyde + L-glutamate in the system. N-acetylornithine aminotransferase;acetylornithine transaminase (EC 2.6.1.11), encoded by BP0451 or BP3539.
- acetyl-CoA + L-glutamate <=> N-acetyl-L-glutamate + CoA + H+ in the system. acetylglutamate synthase;L-glutamate N-acetyltransferase;N-acetylglutamate synthase (EC 2.3.1.1), encoded by BP2335.
- 2 ATP + L-glutamine + hydrogencarbonate + H2O => 2 ADP + carbamoyl phosphate + L-glutamate + 2 H+ + phosphate in the system. carbamoyl phosphate synthase;carbamoyl-phosphate synthetase;glutamine-dependent carbamoyl-phosphate synthase;carbamoyl-phosphate synthase (glutamine-hydrolysing);carbamoyl phosphate synthetase (EC 6.3.5.5), encoded by BP1452 or BP1453.
- carbamoyl phosphate + L-ornithine <=> L-citrulline + H+ + phosphate in the system. ornithine carbamoyltransferase;ornithine carbamoyltransferase, catabolic;L-ornithine carbamoyltransferase (EC 2.1.3.3), encoded by BP3538.
- L-arginino-succinate <=> L-arginine + fumarate in the system. argininosuccinate lyase;argininosuccinase (EC 4.3.2.1), encoded by BP2702.

Subsystem: L-arginine biosynthesis II (acetyl cycle)